Staphylococcus_aureus_subsp._aureus_N315_SEED_model (yw595/SEED): Coenzyme A Biosynthesis
Organism: Staphylococcus aureus subsp. aureus N315
10 reactions and 10 genes.

1. 5,10-Methylenetetrahydrofolate:3-methyl-2-oxobutanoate, EC 2.1.2.11
   H2O + 3-Methyl-2-oxobutanoate + 5-10-Methylenetetrahydrofolate <-> Tetrahydrofolate + 2-Dehydropantoate  (cytosol)
   Genes: peg.2479

2. (R)-Pantoate:NADP+ 2-oxidoreductase, EC 1.1.1.169
   NADP + Pantoate <-> NADPH + H+ + 2-Dehydropantoate  (cytosol)
   Genes: (peg.1926) or (peg.2317) or (peg.2480)

3. L-Aspartate 1-carboxy-lyase, EC 4.1.1.15
   L-Aspartate + H+ -> CO2 + beta-Alanine  (cytosol)
   Genes: peg.2477

4. (R)-Pantoate:beta-alanine ligase (AMP-forming), EC 6.3.2.1
   ATP + beta-Alanine + Pantoate -> PPi + AMP + PAN  (cytosol)
   Genes: peg.2478

5. ATP:pantothenate 4'-phosphotransferase, EC 2.7.1.33
   ATP + PAN <-> ADP + 4-phosphopantothenate  (cytosol)
   Genes: peg.1999

6. phosphopantothenate-cysteine ligase, EC 6.3.2.5
   CTP + L-Cysteine + 4-phosphopantothenate -> PPi + CMP + (R)-4'-Phosphopantothenoyl-L-cysteine  (cytosol)
   Genes: peg.1089

7. N-[(R)-4'-Phosphopantothenoyl]-L-cysteine carboxy-lyase, EC 4.1.1.36
   H+ + (R)-4'-Phosphopantothenoyl-L-cysteine -> CO2 + Phosphopantetheine  (cytosol)
   Genes: peg.1089

8. ATP:pantetheine-4'-phosphate adenylyltransferase, EC 2.7.7.3
   ATP + Phosphopantetheine <-> PPi + Dephospho-CoA  (cytosol)
   Genes: peg.1004

9. ATP:dephospho-CoA 3'-phosphotransferase, EC 2.7.1.24
   ATP + Dephospho-CoA -> ADP + CoA  (cytosol)
   Genes: peg.1561

10. (R)-4'-Phosphopantothenate:L-cysteine ligase, EC 6.3.2.5
   ATP + L-Cysteine + 4-phosphopantothenate -> PPi + AMP + (R)-4'-Phosphopantothenoyl-L-cysteine  (cytosol)
   Genes: peg.1089

Genes: peg.2479, peg.1561, peg.1089, peg.2478, peg.1999, peg.1004, peg.1926, peg.2317, peg.2480, peg.2477